EMBL GEMs Christensenella massiliensis Marseille P2438: TCA cycle
Organism: Christensenella massiliensis Marseille P2438
3 reactions and 5 genes.
The model file names no subsystems; reactions are grouped by the subsystem or pathway that their identifiers have in BiGG, VMH, KEGG or MetaCyc, so a group may be only a fragment of its pathway.

1. Pyruvate carboxylase, EC 6.4.1.1
   ATP + Bicarbonate + Pyruvate -> ADP + H+ + Oxaloacetate + Phosphate  (cytosol)
   Genes: WP_079545714.1 and WP_079547552.1

2. Pyruvate dehydrogenase (dihydrolipoamide dehydrogenase) reversible, EC 1.8.1.4
   NAD+ + Dihydrolipoamide -> H+ + NADH + Lipoamide  (cytosol)
   Genes: WP_079545776.1 or WP_079546761.1 or WP_079546870.1

3. Oxoglutarate dehydrogenase (lipoamide), EC 1.2.4.2
   2-Oxoglutarate + H+ + Lipoamide <-> CO2 + S Succinyldihydrolipoamide  (cytosol)

Genes: WP_079545714.1, WP_079547552.1, WP_079545776.1, WP_079546761.1, WP_079546870.1